Mismatch repair - Sphingorhabdus sp. M41
KEGG pathway sphg03430
Organism: Sphingorhabdus sp. M41 (Prokaryotes > Bacteria > Alphaproteobacteria > Sphingorhabdus)
The steps and any description are KEGG's general ones. This genome's genes are matched to them by orthology.
Class: Genetic Information Processing > Replication and repair

DNA mismatch repair (MMR) is a highly conserved biological pathway that plays a key role in maintaining genomic stability. MMR corrects DNA mismatches generated during DNA replication, thereby preventing mutations from becoming permanent in dividing cells. MMR also suppresses homologous recombination and was recently shown to play a role in DNA damage signaling. Defects in MMR are associated with genome-wide instability, predisposition to certain types of cancer including HNPCC, resistance to certain chemotherapeutic agents, and abnormalities in meiosis and sterility in mammalian systems. The Escherichia coli MMR pathway has been extensively studied and is well characterized. In E. coli, the mismatch-activated MutS-MutL-ATP complex licenses MutH to incise the nearest unmethylated GATC sequence. UvrD and an exonuclease generate a gap. This gap is filled by pol III and DNA ligase. The GATC sites are then methylated by Dam. Several human MMR proteins have been identified based on their homology to E. coli MMR proteins. These include human homologs of MutS and MutL. Although E. coli MutS and MutL proteins are homodimers, human MutS and MutL homologs are heterodimers. The role of hemimethylated dGATC sites as a signal for strand discrimination is not conserved from E. coli to human. Human MMR is presumed to be nick-directed in vivo, and is thought to discriminate daughter and template strands using a strand-specific nick.

## Genes
- AZE99_03415: DNA mismatch repair protein MutS [K03555]
- AZE99_07050: DNA mismatch repair protein MutL [K03572]
- AZE99_05680: DNA helicase II [K03657; EC 5.6.2.4]
- AZE99_11315: exodeoxyribonuclease VII large subunit [K03601; EC 3.1.11.6]
- AZE99_02425: exodeoxyribonuclease VII small subunit [K03602; EC 3.1.11.6]
- AZE99_13530: single-stranded-DNA-specific exonuclease RecJ [K07462; EC 3.1.-.-]
- AZE99_11435: single-stranded DNA-binding protein [K03111]
- AZE99_06330: DNA polymerase III subunit alpha [K02337; EC 2.7.7.7]
- AZE99_09115: DNA polymerase III subunit beta [K02338; EC 2.7.7.7]
- AZE99_06980: DNA polymerase III subunit gamma/tau [K02343; EC 2.7.7.7]
- AZE99_00165: hypothetical protein [K02340; EC 2.7.7.7]
- AZE99_08060: hypothetical protein [K02341; EC 2.7.7.7]
- AZE99_00095: DNA polymerase III subunit epsilon [K02342; EC 2.7.7.7]
- AZE99_05010: DNA polymerase III subunit chi [K02339; EC 2.7.7.7]
- AZE99_08990: DNA ligase (NAD(+)) LigA [K01972; EC 6.5.1.2]
